EMBL GEMs Prevotella enoeca F0113: Transport, Inner Membrane
Organism: Prevotella enoeca F0113
104 reactions and 21 genes.
The model file names no subsystems; reactions are grouped by the subsystem or pathway that their identifiers have in BiGG, VMH, KEGG or MetaCyc, so a group may be only a fragment of its pathway.

- 1,2-Diacyl-sn-glycerol (dihexadec-9-enoyl, n-C16:1) [periplasm] -> 1,2-Diacyl-sn-glycerol (dihexadec-9-enoyl, n-C16:1) [cytosol]. 1,2 diacylglycerol transport via flipping (periplasm to cytoplasm, n-C16:1), no gene assigned.
- 1,2-Diacyl-sn-glycerol (dioctadec-11-enoyl, n-C18:1) [periplasm] -> 1,2-Diacyl-sn-glycerol (dioctadec-11-enoyl, n-C18:1) [cytosol]. 1,2 diacylglycerol transport via flipping (periplasm to cytoplasm, n-C18:1), no gene assigned.
- 2-dodecanoyl-sn-glycerol 3-phosphate [periplasm] -> 2-dodecanoyl-sn-glycerol 3-phosphate [cytosol]. 2-Acyl-sn-glycero-3-phosphatidate (n-C12:0) transporter via facilitated diffusion (periplasm), no gene assigned.
- 2-tetradecanoyl-sn-glycerol 3-phosphate [periplasm] -> 2-tetradecanoyl-sn-glycerol 3-phosphate [cytosol]. 2-Acyl-sn-glycero-3-phosphatidate (n-C14:0) transporter via facilitated diffusion (periplasm), no gene assigned.
- 2-Acyl-sn-glycero-3-phosphoethanolamine (n-C12:0) [periplasm] -> 2-Acyl-sn-glycero-3-phosphoethanolamine (n-C12:0) [cytosol]. 2-Acyl-sn-glycero-3-phosphoethanolamine (n-C12:0) transporter via facilitated diffusion (periplasm), no gene assigned.
- 2-Acyl-sn-glycero-3-phosphoethanolamine (n-C14:0) [periplasm] -> 2-Acyl-sn-glycero-3-phosphoethanolamine (n-C14:0) [cytosol]. 2-Acyl-sn-glycero-3-phosphoethanolamine (n-C14:0) transporter via facilitated diffusion (periplasm), no gene assigned.
- 2-Acyl-sn-glycero-3-phosphoethanolamine (n-C14:1) [periplasm] -> 2-Acyl-sn-glycero-3-phosphoethanolamine (n-C14:1) [cytosol]. 2-Acyl-sn-glycero-3-phosphoethanolamine (n-C14:1) transporter via facilitated diffusion (periplasm), no gene assigned.
- 2-Acyl-sn-glycero-3-phosphoglycerol (n-C12:0) [periplasm] -> 2-Acyl-sn-glycero-3-phosphoglycerol (n-C12:0) [cytosol]. 2-Acyl-sn-glycero-3-phosphoglycerol (n-C12:0) transporter via facilitated diffusion (periplasm), no gene assigned.
- 2-Acyl-sn-glycero-3-phosphoglycerol (n-C14:0) [periplasm] -> 2-Acyl-sn-glycero-3-phosphoglycerol (n-C14:0) [cytosol]. 2-Acyl-sn-glycero-3-phosphoglycerol (n-C14:0) transporter via facilitated diffusion (periplasm), no gene assigned.
- 2-Acyl-sn-glycero-3-phosphoglycerol (n-C14:1) [periplasm] -> 2-Acyl-sn-glycero-3-phosphoglycerol (n-C14:1) [cytosol]. 2-Acyl-sn-glycero-3-phosphoglycerol (n-C14:1) transporter via facilitated diffusion (periplasm), no gene assigned.
- 2-Acyl-sn-glycero-3-phosphoglycerol (n-C16:0) [periplasm] -> 2-Acyl-sn-glycero-3-phosphoglycerol (n-C16:0) [cytosol]. 2-Acyl-sn-glycero-3-phosphoglycerol (n-C16:0) transporter via facilitated diffusion (periplasm), no gene assigned.
- 2-Acyl-sn-glycero-3-phosphoglycerol (n-C16:1) [periplasm] -> 2-Acyl-sn-glycero-3-phosphoglycerol (n-C16:1) [cytosol]. 2-Acyl-sn-glycero-3-phosphoglycerol (n-C16:1) transporter via facilitated diffusion (periplasm), no gene assigned.
- 2-Acyl-sn-glycero-3-phosphoglycerol (n-C18:0) [periplasm] -> 2-Acyl-sn-glycero-3-phosphoglycerol (n-C18:0) [cytosol]. 2-Acyl-sn-glycero-3-phosphoglycerol (n-C18:0) transporter via facilitated diffusion (periplasm), no gene assigned.
- 2-Acyl-sn-glycero-3-phosphoglycerol (n-C18:1) [periplasm] -> 2-Acyl-sn-glycero-3-phosphoglycerol (n-C18:1) [cytosol]. 2-Acyl-sn-glycero-3-phosphoglycerol (n-C18:1) transporter via facilitated diffusion (periplasm), no gene assigned.
- H+ [periplasm] + 4-Hydroxyphenylacetate [periplasm] -> H+ [cytosol] + 4-Hydroxyphenylacetate [cytosol]. 4 hydroxyphenylacetate transport in via proton symport periplasm, no gene assigned.
- Acetate [periplasm] + Sodium [periplasm] <-> Acetate [cytosol] + Sodium [cytosol]. Na+/Acetate symport (periplasm), no gene assigned.
- Adenine [periplasm] + H+ [periplasm] <-> Adenine [cytosol] + H+ [cytosol]. Adenine transport via proton symport (reversible) (periplasm), encoded by WP_025066267.1 or WP_025066619.1.
- Adenosine [periplasm] + H+ [periplasm] <-> Adenosine [cytosol] + H+ [cytosol]. Adenosine transport in via proton symport (periplasm), encoded by WP_025065944.1.
- L-Asparagine [periplasm] + H+ [periplasm] <-> L-Asparagine [cytosol] + H+ [cytosol]. L-asparagine reversible transport via proton symport (periplasm), no gene assigned.
- L-Aspartate [periplasm] + 3 H+ [periplasm] -> L-Aspartate [cytosol] + 3 H+ [cytosol]. L-asparate transport via proton symport (3 H) (periplasm), encoded by WP_060544145.1.
- CO2 [periplasm] <-> CO2 [cytosol]. CO2 transporter via diffusion (periplasm), spontaneous (no gene).
- Cytidine [periplasm] + H+ [periplasm] <-> Cytidine [cytosol] + H+ [cytosol]. Cytidine transport in via proton symport (periplasm), encoded by WP_025065944.1.
- Deoxyadenosine [periplasm] + H+ [periplasm] -> Deoxyadenosine [cytosol] + H+ [cytosol]. Deoxyadenosine transport in via proton symport (periplasm), encoded by WP_025065944.1.
- H+ [periplasm] + D Arabinose [cytosol] -> H+ [cytosol] + D Arabinose [periplasm]. D-arabinose transport via proton antiport (periplasm), encoded by WP_025065517.1.
- Deoxycytidine [periplasm] + H+ [periplasm] -> Deoxycytidine [cytosol] + H+ [cytosol]. Deoxycytidine transport in via proton symport (periplasm), encoded by WP_025065944.1.
- Deoxyguanosine [periplasm] + H+ [periplasm] -> Deoxyguanosine [cytosol] + H+ [cytosol]. Deoxyguanosine transport in via proton symport (periplasm), encoded by WP_025065944.1.
- Deoxyinosine [periplasm] + H+ [periplasm] -> Deoxyinosine [cytosol] + H+ [cytosol]. Deoxyinosine transport in via proton symport (periplasm), encoded by WP_025065944.1.
- Deoxyuridine [periplasm] + H+ [periplasm] -> Deoxyuridine [cytosol] + H+ [cytosol]. Deoxyuridine transport in via proton symport (periplasm), encoded by WP_025065944.1.
- Ethanol [periplasm] <-> Ethanol [cytosol]. Ethanol reversible transport via diffusion (periplasm), spontaneous (no gene).
- ATP [cytosol] + CoA [cytosol] + H+ [periplasm] + Isobutyrate [periplasm] -> AMP [cytosol] + H+ [cytosol] + Diphosphate [cytosol] + Isobutyryl-CoA [cytosol]. Fatty-acid--CoA ligase (isobutanoate transport via vectoral Co-A coupling), encoded by WP_025065059.1.
- ATP [cytosol] + CoA [cytosol] + Butyrate (n-C4:0) [periplasm] + H+ [periplasm] -> AMP [cytosol] + Butanoyl-CoA [cytosol] + H+ [cytosol] + Diphosphate [cytosol]. Fatty-acid--CoA ligase (butanoate transport via vectoral Co-A coupling), encoded by WP_025065059.1.
- ATP [cytosol] + CoA [cytosol] + H+ [periplasm] + 3-Methylbutanoic acid [periplasm] -> AMP [cytosol] + H+ [cytosol] + Diphosphate [cytosol] + Isovaleryl-CoA [cytosol]. Fatty-acid--CoA ligase (isovalerate transport via vectoral Co-A coupling), encoded by WP_025065059.1.
- GTP [cytosol] + H2O [cytosol] + Fe2+ [periplasm] -> Fe2+ [cytosol] + GDP [cytosol] + H+ [cytosol] + Phosphate [cytosol]. Iron (II) transport via ABC system (GTP) (periplasm), encoded by WP_060544508.1.
- GTP [cytosol] + H2O [cytosol] + Fe3+ [periplasm] -> Fe3+ [cytosol] + GDP [cytosol] + H+ [cytosol] + Phosphate [cytosol]. Iron (III) transport via ABC system (GTP) (periplasm), encoded by WP_060544508.1.
- ATP [cytosol] + Enterochelin [cytosol] + H2O [cytosol] -> ADP [cytosol] + H+ [cytosol] + Phosphate [cytosol] + Enterochelin [periplasm]. Enterochelin transport2 via ABC system periplasm, encoded by WP_060544454.1.
- L-Fucose [periplasm] + H+ [periplasm] <-> L-Fucose [cytosol] + H+ [cytosol]. L-fucose transport via proton symport (periplasm), encoded by WP_025065049.1.
- Fumarate [periplasm] + 3 H+ [periplasm] -> Fumarate [cytosol] + 3 H+ [cytosol]. Fumarate transport via proton symport (3 H) (periplasm), encoded by WP_060544145.1.
- Succinate [cytosol] + Fumarate [periplasm] <-> Fumarate [cytosol] + Succinate [periplasm]. Succinate:fumarate antiporter (periplasm), encoded by WP_060544145.1.
- 3 H+ [periplasm] + Succinate [periplasm] -> 3 H+ [cytosol] + Succinate [cytosol]. Succintate transport via proton symport (3 H) (periplasm), encoded by WP_060544145.1.
- Succinate [cytosol] + Citrate [periplasm] -> Citrate [cytosol] + Succinate [periplasm]. Citrate transport via succinate antiport (periplasm), no gene assigned.
- Citrate [cytosol] + H+ [periplasm] -> H+ [cytosol] + Citrate [periplasm]. Citrate transport out via proton antiport (periplasm), no gene assigned.
- D-Glucarate [periplasm] + H+ [periplasm] <-> D-Glucarate [cytosol] + H+ [cytosol]. D-glucarate transport via proton symport, reversible (periplasm), encoded by WP_025066221.1.
- D-Glucuronate [periplasm] + H+ [periplasm] <-> D-Glucuronate [cytosol] + H+ [cytosol]. D-glucuronate transport via proton symport, reversible (periplasm), no gene assigned.
- Phosphate [cytosol] + Glycerol 3-phosphate [periplasm] -> Glycerol 3-phosphate [cytosol] + Phosphate [periplasm]. Glycerol-3-phosphate : phosphate antiporter (periplasm), no gene assigned.
- Glycerol [cytosol] <-> Glycerol [periplasm]. Glycerol transport via channel (periplasm), spontaneous (no gene).
- Guanosine [periplasm] + H+ [periplasm] -> Guanosine [cytosol] + H+ [cytosol]. Guanosine transport in via proton symport (periplasm), encoded by WP_025065944.1.
- Guanine [periplasm] + H+ [periplasm] -> Guanine [cytosol] + H+ [cytosol]. Guanine transport in via proton symport (periplasm), encoded by WP_025066267.1 or WP_025066619.1.
- H2O [periplasm] <-> H2O [cytosol]. H2O transport via diffusion (periplasm), encoded by WP_025065050.1 (can also be spontaneous).
- H2 [periplasm] <-> H2 [cytosol]. Hydrogen transport diffusion (periplasm), spontaneous (no gene).
- H+ [periplasm] + Hypoxanthine [periplasm] -> H+ [cytosol] + Hypoxanthine [cytosol]. Hypoxanthine transport in via proton symport (periplasm), encoded by WP_025066619.1.
- ATP [cytosol] + H2O [cytosol] + L-Isoleucine [periplasm] -> ADP [cytosol] + H+ [cytosol] + L-Isoleucine [cytosol] + Phosphate [cytosol]. L-isoleucine transport via ABC system (periplasm), no gene assigned.
- H+ [periplasm] + Inosine [periplasm] <-> H+ [cytosol] + Inosine [cytosol]. Inosine transport in via proton symport (periplasm), encoded by WP_025065944.1.
- ATP [cytosol] + H2O [cytosol] + KDO(2)-lipid IV(A) [cytosol] -> ADP [cytosol] + H+ [cytosol] + Phosphate [cytosol] + KDO(2)-lipid IV(A) [periplasm]. KDO(2)-lipid IV A transport via ABC system (periplasm), encoded by WP_025066208.1 or WP_060544444.1.
- L-alanine-L-glutamate [periplasm] + H+ [periplasm] -> L-alanine-L-glutamate [cytosol] + H+ [cytosol]. L-alanyl-L-glutamate transport in via proton symport (periplasm), encoded by WP_060544331.1.
- H+ [periplasm] + L-Leucine [periplasm] <-> H+ [cytosol] + L-Leucine [cytosol]. L-leucine reversible transport via proton symport (periplasm), no gene assigned.
- 3 H+ [periplasm] + L-Malate [periplasm] -> 3 H+ [cytosol] + L-Malate [cytosol]. Malate transport via proton symport (3 H) (periplasm), encoded by WP_060544145.1.
- Methanol [periplasm] <-> Methanol [cytosol]. Methanol reversible transport via diffusion (periplasm), spontaneous (no gene).
- Nickel [cytosol] + H+ [periplasm] + Potassium [periplasm] -> H+ [cytosol] + Potassium [cytosol] + Nickel [periplasm]. Nickel transport out via antiport (periplasm), no gene assigned.
- NMN [periplasm] -> NMN [cytosol]. NMN permease (periplasm), encoded by WP_025065828.1.
- Formate [cytosol] + Oxalate [periplasm] <-> Oxalate [cytosol] + Formate [periplasm]. Oxalate:Formate antiporter (periplasm), no gene assigned.
- ATP [cytosol] + H2O [cytosol] + 1,2-didodecanoyl-sn-glycerol 3-phosphate [cytosol] -> ADP [cytosol] + H+ [cytosol] + Phosphate [cytosol] + 1,2-didodecanoyl-sn-glycerol 3-phosphate [periplasm]. Phosphatidate transport via ABC system (n-C12:0, periplasm), encoded by WP_025066208.1 or WP_060544444.1.
- ATP [cytosol] + H2O [cytosol] + 1,2-ditetradecanoyl-sn-glycerol 3-phosphate [cytosol] -> ADP [cytosol] + H+ [cytosol] + Phosphate [cytosol] + 1,2-ditetradecanoyl-sn-glycerol 3-phosphate [periplasm]. Phosphatidate transport via ABC system (n-C14:0, periplasm), encoded by WP_025066208.1 or WP_060544444.1.
- ATP [cytosol] + H2O [cytosol] + 1,2-ditetradec-7-enoyl-sn-glycerol 3-phosphate [cytosol] -> ADP [cytosol] + H+ [cytosol] + Phosphate [cytosol] + 1,2-ditetradec-7-enoyl-sn-glycerol 3-phosphate [periplasm]. Phosphatidate transport via ABC system (n-C14:1, periplasm), encoded by WP_025066208.1 or WP_060544444.1.
- ATP [cytosol] + H2O [cytosol] + 1,2-dihexadecanoyl-sn-glycerol 3-phosphate [cytosol] -> ADP [cytosol] + H+ [cytosol] + Phosphate [cytosol] + 1,2-dihexadecanoyl-sn-glycerol 3-phosphate [periplasm]. Phosphatidate transport via ABC system (n-C16:0, periplasm), encoded by WP_025066208.1 or WP_060544444.1.
- ATP [cytosol] + H2O [cytosol] + 1,2-dihexadec-9-enoyl-sn-glycerol 3-phosphate [cytosol] -> ADP [cytosol] + H+ [cytosol] + Phosphate [cytosol] + 1,2-dihexadec-9-enoyl-sn-glycerol 3-phosphate [periplasm]. Phosphatidate transport via ABC system (n-C16:1, periplasm), encoded by WP_025066208.1 or WP_060544444.1.
- ATP [cytosol] + H2O [cytosol] + 1,2-dioctadecanoyl-sn-glycerol 3-phosphate [cytosol] -> ADP [cytosol] + H+ [cytosol] + Phosphate [cytosol] + 1,2-dioctadecanoyl-sn-glycerol 3-phosphate [periplasm]. Phosphatidate transport via ABC system (n-C18:0, periplasm), encoded by WP_025066208.1 or WP_060544444.1.
- ATP [cytosol] + H2O [cytosol] + 1,2-dioctadec-11-enoyl-sn-glycerol 3-phosphate [cytosol] -> ADP [cytosol] + H+ [cytosol] + Phosphate [cytosol] + 1,2-dioctadec-11-enoyl-sn-glycerol 3-phosphate [periplasm]. Phosphatidate transport via ABC system (n-C18:1, periplasm), encoded by WP_025066208.1 or WP_060544444.1.
- Sodium [periplasm] + Phenylacetic acid [periplasm] <-> Sodium [cytosol] + Phenylacetic acid [cytosol]. Phenylacetic acid transport via sodium symport MSF, no gene assigned.
- ATP [cytosol] + H2O [cytosol] + Phosphatidylethanolamine (didodecanoyl, n-C12:0) [cytosol] -> ADP [cytosol] + H+ [cytosol] + Phosphate [cytosol] + Phosphatidylethanolamine (didodecanoyl, n-C12:0) [periplasm]. Phosphatidylethanolamine transport via ABC system (n-C12:0, periplasm), encoded by WP_025066208.1 or WP_036856265.1 or WP_060544444.1.
- ATP [cytosol] + H2O [cytosol] + Phosphatidylethanolamine (ditetradecanoyl, n-C14:0) [cytosol] -> ADP [cytosol] + H+ [cytosol] + Phosphate [cytosol] + Phosphatidylethanolamine (ditetradecanoyl, n-C14:0) [periplasm]. Phosphatidylethanolamine transport via ABC system (n-C14:0, periplasm), encoded by WP_025066208.1 or WP_060544444.1.
- ATP [cytosol] + H2O [cytosol] + Phosphatidylethanolamine (ditetradec-7-enoyl, n-C14:1) [cytosol] -> ADP [cytosol] + H+ [cytosol] + Phosphate [cytosol] + Phosphatidylethanolamine (ditetradec-7-enoyl, n-C14:1) [periplasm]. Phosphatidylethanolamine transport via ABC system (n-C14:1, periplasm), encoded by WP_025066208.1 or WP_060544444.1.
- ATP [cytosol] + H2O [cytosol] + Phosphatidylethanolamine (dihexadecanoyl, n-C16:0) [cytosol] -> ADP [cytosol] + H+ [cytosol] + Phosphate [cytosol] + Phosphatidylethanolamine (dihexadecanoyl, n-C16:0) [periplasm]. Phosphatidylethanolamine transport via ABC system (n-C16:0, periplasm), encoded by WP_025066208.1 or WP_036856265.1 or WP_060544444.1.
- ATP [cytosol] + H2O [cytosol] + Phosphatidylethanolamine (dihexadec-9enoyl, n-C16:1) [cytosol] -> ADP [cytosol] + H+ [cytosol] + Phosphate [cytosol] + Phosphatidylethanolamine (dihexadec-9enoyl, n-C16:1) [periplasm]. Phosphatidylethanolamine transport via ABC system (n-C16:1, periplasm), encoded by WP_025066208.1 or WP_036856265.1 or WP_060544444.1.
- ATP [cytosol] + H2O [cytosol] + Phosphatidylethanolamine (dioctadecanoyl, n-C18:0) [cytosol] -> ADP [cytosol] + H+ [cytosol] + Phosphate [cytosol] + Phosphatidylethanolamine (dioctadecanoyl, n-C18:0) [periplasm]. Phosphatidylethanolamine transport via ABC system (n-C18:0, periplasm), encoded by WP_025066208.1 or WP_036856265.1 or WP_060544444.1.
- ATP [cytosol] + H2O [cytosol] + Phosphatidylethanolamine (dioctadec-11-enoyl, n-C18:1) [cytosol] -> ADP [cytosol] + H+ [cytosol] + Phosphate [cytosol] + Phosphatidylethanolamine (dioctadec-11-enoyl, n-C18:1) [periplasm]. Phosphatidylethanolamine transport via ABC system (n-C18:1, periplasm), encoded by WP_025066208.1 or WP_036856265.1 or WP_060544444.1.
- ATP [cytosol] + H2O [cytosol] + Phosphatidylglycerol (didodecanoyl, n-C12:0) [cytosol] -> ADP [cytosol] + H+ [cytosol] + Phosphate [cytosol] + Phosphatidylglycerol (didodecanoyl, n-C12:0) [periplasm]. Phosphatidylglycerol transport via ABC system (n-C12:0, periplasm), encoded by WP_025066208.1 or WP_060544444.1.
- ATP [cytosol] + H2O [cytosol] + Phosphatidylglycerol (ditetradecanoyl, n-C14:0) [cytosol] -> ADP [cytosol] + H+ [cytosol] + Phosphate [cytosol] + Phosphatidylglycerol (ditetradecanoyl, n-C14:0) [periplasm]. Phosphatidylglycerol transport via ABC system (n-C14:0, periplasm), encoded by WP_025066208.1 or WP_060544444.1.
- ATP [cytosol] + H2O [cytosol] + Phosphatidylglycerol (ditetradec-7-enoyl, n-C14:1) [cytosol] -> ADP [cytosol] + H+ [cytosol] + Phosphate [cytosol] + Phosphatidylglycerol (ditetradec-7-enoyl, n-C14:1) [periplasm]. Phosphatidylglycerol transport via ABC system (n-C14:1, periplasm), encoded by WP_025066208.1 or WP_060544444.1.
- ATP [cytosol] + H2O [cytosol] + Phosphatidylglycerol (dihexadecanoyl, n-C16:0) [cytosol] -> ADP [cytosol] + H+ [cytosol] + Phosphate [cytosol] + Phosphatidylglycerol (dihexadecanoyl, n-C16:0) [periplasm]. Phosphatidylglycerol transport via ABC system (n-C16:0, periplasm), encoded by WP_025066208.1 or WP_060544444.1.
- ATP [cytosol] + H2O [cytosol] + Phosphatidylglycerol (dihexadec-9-enoyl, n-C16:1) [cytosol] -> ADP [cytosol] + H+ [cytosol] + Phosphate [cytosol] + Phosphatidylglycerol (dihexadec-9-enoyl, n-C16:1) [periplasm]. Phosphatidylglycerol transport via ABC system (n-C16:1, periplasm), encoded by WP_025066208.1 or WP_060544444.1.
- ATP [cytosol] + H2O [cytosol] + Phosphatidylglycerol (dioctadecanoyl, n-C18:0) [cytosol] -> ADP [cytosol] + H+ [cytosol] + Phosphate [cytosol] + Phosphatidylglycerol (dioctadecanoyl, n-C18:0) [periplasm]. Phosphatidylglycerol transport via ABC system (n-C18:0, periplasm), encoded by WP_025066208.1 or WP_060544444.1.
- ATP [cytosol] + H2O [cytosol] + Phosphatidylglycerol (dioctadec-11-enoyl, n-C18:1) [cytosol] -> ADP [cytosol] + H+ [cytosol] + Phosphate [cytosol] + Phosphatidylglycerol (dioctadec-11-enoyl, n-C18:1) [periplasm]. Phosphatidylglycerol transport via ABC system (n-C18:1, periplasm), encoded by WP_025066208.1 or WP_060544444.1.
- ATP [cytosol] + H2O [cytosol] + Phosphatidylglycerophosphate (didodecanoyl, n-C12:0) [cytosol] -> ADP [cytosol] + H+ [cytosol] + Phosphate [cytosol] + Phosphatidylglycerophosphate (didodecanoyl, n-C12:0) [periplasm]. Phosphatidylglycerophosphate transport via ABC system (n-C12:0, periplasm), encoded by WP_025066208.1 or WP_036856265.1 or WP_060544444.1.
- ATP [cytosol] + H2O [cytosol] + Phosphatidylglycerophosphate (ditetradecanoyl, n-C14:0) [cytosol] -> ADP [cytosol] + H+ [cytosol] + Phosphate [cytosol] + Phosphatidylglycerophosphate (ditetradecanoyl, n-C14:0) [periplasm]. Phosphatidylglycerophosphate transport via ABC system (n-C14:0, periplasm), encoded by WP_025066208.1 or WP_060544444.1.
- ATP [cytosol] + H2O [cytosol] + Phosphatidylglycerophosphate (dihexadecanoyl, n-C16:0) [cytosol] -> ADP [cytosol] + H+ [cytosol] + Phosphate [cytosol] + Phosphatidylglycerophosphate (dihexadecanoyl, n-C16:0) [periplasm]. Phosphatidylglycerophosphate transport via ABC system (n-C16:0, periplasm), encoded by WP_025066208.1 or WP_036856265.1 or WP_060544444.1.
- ATP [cytosol] + H2O [cytosol] + Phosphatidylglycerophosphate (dioctadecanoyl, n-C18:0) [cytosol] -> ADP [cytosol] + H+ [cytosol] + Phosphate [cytosol] + Phosphatidylglycerophosphate (dioctadecanoyl, n-C18:0) [periplasm]. Phosphatidylglycerophosphate transport via ABC system (n-C18:0, periplasm), encoded by WP_025066208.1 or WP_036856265.1 or WP_060544444.1.
- ATP [cytosol] + H2O [cytosol] + Phosphatidylglycerophosphate (dioctadec-11-enoyl, n-C18:1) [cytosol] -> ADP [cytosol] + H+ [cytosol] + Phosphate [cytosol] + Phosphatidylglycerophosphate (dioctadec-11-enoyl, n-C18:1) [periplasm]. Phosphatidylglycerophosphate transport via ABC system (n-C18:1, periplasm), encoded by WP_025066208.1 or WP_036856265.1 or WP_060544444.1.
- 3 Sodium [periplasm] + Phosphate [periplasm] -> 3 Sodium [cytosol] + Phosphate [cytosol]. Phosphate transport in via three Na+ symporter (periplasm), encoded by WP_025065494.1.
- H2O [cytosol] + Diphosphate [cytosol] -> 2 Phosphate [cytosol] + H+ [periplasm]. Inorganic diphosphatase (one proton translocation) (periplasm) (EC 3.6.1.1), encoded by WP_060544543.1.
- ATP [cytosol] + H2O [cytosol] + L-Prolinylglycine [periplasm] -> ADP [cytosol] + H+ [cytosol] + Phosphate [cytosol] + L-Prolinylglycine [cytosol]. L-Prolinylglycine (Pro-Gly) transport via ABC system (periplasm), no gene assigned.
- ATP [cytosol] + H2O [cytosol] + Putrescine [periplasm] -> ADP [cytosol] + H+ [cytosol] + Phosphate [cytosol] + Putrescine [cytosol]. Putrescine transport via ABC system (periplasm) (EC 3.6.3.31), encoded by WP_060544277.1.
- H+ [periplasm] + Pyruvate [periplasm] <-> H+ [cytosol] + Pyruvate [cytosol]. Pyruvate reversible transport via proton symport (periplasm), no gene assigned.
- ATP [cytosol] + H2O [cytosol] + Salmochelin-S4 [cytosol] -> ADP [cytosol] + H+ [cytosol] + Phosphate [cytosol] + Salmochelin-S4 [periplasm]. Salmochelin S4 transport via ABC system periplasm, encoded by WP_060544454.1.
- 3 H+ [periplasm] + D-tartrate [periplasm] -> 3 H+ [cytosol] + D-tartrate [cytosol]. D-tartrate transport via proton symport (3 H) (periplasm), encoded by WP_060544145.1.
- H+ [periplasm] + Thymidine [periplasm] <-> H+ [cytosol] + Thymidine [cytosol]. Thymidine transport in via proton symport (periplasm), encoded by WP_025065944.1.
- Toluene [periplasm] <-> Toluene [cytosol]. Toluene transport via diffusion, no gene assigned.
- H+ [periplasm] + Uridine [periplasm] <-> H+ [cytosol] + Uridine [cytosol]. Uridine transport in via proton symport (periplasm), encoded by WP_025065944.1.
- ATP [cytosol] + H2O [cytosol] + L-Valine [periplasm] -> ADP [cytosol] + H+ [cytosol] + Phosphate [cytosol] + L-Valine [cytosol]. L-valine transport via ABC system (periplasm), no gene assigned.
- H+ [periplasm] + Xanthine [periplasm] -> H+ [cytosol] + Xanthine [cytosol]. Xanthine transport in via proton symport (periplasm), encoded by WP_025066267.1.
- H+ [periplasm] + Xanthosine [periplasm] <-> H+ [cytosol] + Xanthosine [cytosol]. Xanthosine transport via proton symport (periplasm), encoded by WP_025065944.1.
- ATP [cytosol] + Reduced glutathione [cytosol] + H2O [cytosol] -> ADP [cytosol] + H+ [cytosol] + Phosphate [cytosol] + Reduced glutathione [periplasm]. Glutathione export via ABC system (cytoplasm to periplasm), encoded by WP_025066208.1.
- ATP [cytosol] + H2O [cytosol] + Reduced glutathione [periplasm] -> ADP [cytosol] + Reduced glutathione [cytosol] + H+ [cytosol] + Phosphate [cytosol]. Reduced glutathione via ABC system (periplasm), no gene assigned.
- H+ [cytosol] + Indole [cytosol] -> H+ [periplasm] + Indole [periplasm]. Indole transport via proton symport, irreversible (periplasm), encoded by WP_025065431.1 or (WP_025065431.1 and WP_060544401.1).
- H+ [periplasm] + Indole [periplasm] <-> H+ [cytosol] + Indole [cytosol]. Indole transport via proton symport, reversible (periplasm), no gene assigned.